A KEGG organism pathway
Organism: Cutaneotrichosporon cavernicola (Eukaryotes > Fungi > Basidiomycetes > Tremellomycetes)
Projected from a reference pathway through KEGG orthologs, so not all of it need apply to this organism.

## Reaction sequence 1
(1) Sulfate => Adenylyl sulfate. ATP + Sulfate <=> Diphosphate + Adenylyl sulfate (R00529, EC 2.7.7.4). Catalysed by sulfate adenylyltransferase: MET3 (CcaHIS019_0201850).
(2) Adenylyl sulfate => 3'-Phosphoadenylyl sulfate. ATP + Adenylyl sulfate <=> ADP + 3'-Phosphoadenylyl sulfate (R00509, EC 2.7.1.25). Catalysed by adenylylsulfate kinase: MET14 (CcaHIS019_0701540).
(3) 3'-Phosphoadenylyl sulfate => Sulfite. Thioredoxin + 3'-Phosphoadenylyl sulfate <=> Thioredoxin disulfide + Sulfite + Adenosine 3',5'-bisphosphate (R02021, EC 1.8.4.8). Catalysed by phosphoadenosine phosphosulfate reductase: MET16 (CcaHIS019_0404680).
(4) Sulfite => Hydrogen sulfide. Hydrogen sulfide + 3 NADP+ + 3 H2O <=> Sulfite + 3 NADPH + 3 H+ (R00858, EC 1.8.1.2). Catalysed by sulfite reductase (NADPH) flavoprotein alpha-component: MET10 (CcaHIS019_0201080); sulfite reductase (NADPH) hemoprotein beta-component: MET5 (CcaHIS019_0210870).

## Further reactions
* Hydrogen sulfide => L-Cysteine. O-Acetyl-L-serine + Hydrogen sulfide <=> L-Cysteine + Acetate (R00897, EC 2.5.1.47). Catalysed by cysteine synthase: cys12 (CcaHIS019_0212530), CcaverHIS019_0305680 (CcaHIS019_0305680), CcaverHIS019_0312410 (CcaHIS019_0312410); O-acetylhomoserine/O-acetylserine sulfhydrylase: MET15 (CcaHIS019_0312210).

The pathway described above: Sulfur cycle - Cutaneotrichosporon cavernicola
KEGG pathway ccac01320
Class: Pathway map

## Modules complete in this genome
* Assimilatory sulfate reduction, sulfate => H2S (M00176)
